Path2Models BMID000000141405: Fructose and mannose metabolism
Organism: Acinetobacter baumannii (strain AYE)
19 reactions and 26 genes.
The model assigns no subsystems; reactions are grouped by the KEGG pathway of their KEGG reaction, so a group may be only a fragment of its pathway. Arrows are two-way because the pipeline did not curate directions.

1. D-fructose-1,6-bisphosphate D-glyceraldehyde-3-phosphate-lyase (glycerone-phosphate-forming) (MNXR2184_i), EC 4.1.2.13
   D-fructofuranose 1,6-bisphosphate(4-) ⇌ D-glyceraldehyde 3-phosphate + glycerone phosphate  (intracellular)
   Genes: ABAYE2088 or MetaCyc_GJXF_2024_MONOMER

2. D-glyceraldehyde-3-phosphate aldose-ketose-isomerase (MNXR5115_i), EC 5.3.1.1
   glycerone phosphate ⇌ D-glyceraldehyde 3-phosphate  (intracellular)
   Genes: ABAYE3443 or MetaCyc_GJXF_3325_MONOMER

3. D-Fructose 1-phosphate D-glyceraldehyde-3-phosphate-lyase (MNXR2185_i), EC 4.1.2.13
   D-glyceraldehyde + glycerone phosphate ⇌ D-fructofuranose 1-phosphate(2-)  (intracellular)
   Genes: ABAYE2088 or MetaCyc_GJXF_2024_MONOMER

4. Protein-N(pai)-phosphohistidine:sugar N(pai)-phosphotransferase (MNXR59461_i), EC 2.7.1.69
   2 H(+) + Protein histidine + D-fructofuranose 1-phosphate(2-) ⇌ beta-D-fructofuranose + Protein N(pi)-phospho-L-histidine  (intracellular)
   Genes: ABAYE1612 or ABAYE1614

5. ATP:D-fructose 1-phosphotransferase (MNXR20480_i), EC 2.7.1.3
   H(+) + ADP + D-fructofuranose 1-phosphate(2-) ⇌ beta-D-fructofuranose + ATP  (intracellular)
   Genes: ABAYE1612 or ABAYE1614

6. ATP:D-fructose-1-phosphate 6-phosphotransferase (MNXR2301_i), EC 2.7.1.56
   H(+) + D-fructofuranose 1,6-bisphosphate(4-) + ADP ⇌ ATP + D-fructofuranose 1-phosphate(2-)  (intracellular)
   Genes: ABAYE1613 or MetaCyc_GJXF_1569_MONOMER

7. L-Fuculose-1-phosphate lactaldehyde-lyase (MNXR2194_i), EC 4.1.2.17
   (S)-lactaldehyde + glycerone phosphate ⇌ L-fuculose 1-phosphate(2-)  (intracellular)
   Genes: ABAYE3670

8. D-Fructose-1,6-bisphosphate 1-phosphohydrolase (MNXR39683_i), EC 3.1.3.11
   H2O + D-fructofuranose 1,6-bisphosphate(4-) ⇌ beta-D-fructofuranose 6-phosphate(2-) + phosphate  (intracellular)
   Genes: ABAYE0899 or MetaCyc_GJXF_895_MONOMER

9. ATP:D-fructose-6-phosphate 1-phosphotransferase (MNXR39694_i), EC 2.7.1.11
   H(+) + D-fructofuranose 1,6-bisphosphate(4-) + ADP ⇌ ATP + beta-D-fructofuranose 6-phosphate(2-)  (intracellular)
   Genes: ABAYE0899 or MetaCyc_GJXF_1569_MONOMER

10. diphosphate:D-fructose-6-phosphate 1-phosphotransferase (MNXR39690_i), EC 2.7.1.90
   H(+) + D-fructofuranose 1,6-bisphosphate(4-) + phosphate ⇌ diphosphate(3-) + beta-D-fructofuranose 6-phosphate(2-)  (intracellular)
   Genes: ABAYE0899

11. D-mannose-6-phosphate aldose-ketose-isomerase (MNXR35641_i), EC 5.3.1.8
   beta-D-fructofuranose 6-phosphate(2-) ⇌ D-mannopyranose 6-phosphate(2-)  (intracellular)

12. D-mannose 6-phosphate 1,6-phosphomutase (MNXR4351_i), EC 5.4.2.8
   alpha-D-mannose 1-phosphate(2-) ⇌ D-mannopyranose 6-phosphate(2-)  (intracellular)
   Genes: ABAYE2928 or ABAYE3800 or MetaCyc_GJXF_2819_MONOMER

13. GTP:alpha-D-mannose-1-phosphate guanylyltransferase (MNXR3412_i), EC 2.7.7.13
   H(+) + GTP + alpha-D-mannose 1-phosphate(2-) ⇌ diphosphate(3-) + GDP-alpha-D-mannose  (intracellular)

14. GDPmannose:mannan 1,4-beta-D-mannosyltransferase (MNXR59204_i), EC 2.4.1.-
   GDP(2-) + 1,4-beta-D-Mannan ⇌ 1,4-beta-D-Mannan + GDP-alpha-D-mannose  (intracellular)
   Genes: ABAYE3270

15. R00887 (MNXR59203_i), EC 2.4.1.-
   mannan + GDP-alpha-D-mannose ⇌ mannan + GDP(2-)  (intracellular)
   Genes: ABAYE3270

16. GDP-D-mannose:NAD+ 6-oxidoreductase (MNXR6837_i), EC 1.1.1.132
   H2O + 2 NAD(+) + GDP-alpha-D-mannose ⇌ 3 H(+) + 2 NADH(2-) + GDP-D-mannuronate  (intracellular)
   Genes: MetaCyc_GJXF_3678_MONOMER

17. GDP-mannose 4,6-hydro-lyase (GDP-4-dehydro-6-deoxy-D-mannose-forming) (MNXR2783_i), EC 4.2.1.47
   H2O + GDP-4-dehydro-6-deoxy-alpha-D-mannose(2-) ⇌ GDP-alpha-D-mannose  (intracellular)
   Genes: MetaCyc_GJXF_3677_MONOMER

18. R03234 (MNXR59462_i), EC 1.1.1.-
   H(+) + NADPH + L-sorbose 1-phosphate ⇌ D-glucitol 6-phosphate + NADP(+)  (intracellular)
   Genes: ABAYE0109 or ABAYE1356 or ABAYE2589 or ABAYE2607 or ABAYE2613 or ABAYE2618 or ABAYE2845 or ABAYE3187 or ABAYE3378

19. R02438 (MNXR15054_i)
   L-rhamnofuranose ⇌ L-rhamnopyranose  (intracellular)